A KEGG organism pathway
Organism: Burkholderia cenocepacia HI2424 (Prokaryotes > Bacteria > Betaproteobacteria > Burkholderia)
The steps and any description are KEGG's general ones. This genome's genes are matched to them by orthology.

## Reaction sequence 1 (genes listed for only part of it)
1) GTP => Formamidopyrimidine nucleoside triphosphate. GTP + H2O <=> Formamidopyrimidine nucleoside triphosphate (R00428, EC 3.5.4.16). Catalysed by GTP cyclohydrolase IA: Bcen2424_5743; GTP cyclohydrolase IB: Bcen2424_5331, Bcen2424_3880.
2) Formamidopyrimidine nucleoside triphosphate => 2,5-Diaminopyrimidine nucleoside triphosphate. Formamidopyrimidine nucleoside triphosphate + H2O <=> 2,5-Diaminopyrimidine nucleoside triphosphate + Formate (R05046, EC 3.5.4.16). Catalysed by GTP cyclohydrolase IA: Bcen2424_5743; GTP cyclohydrolase IB: Bcen2424_5331, Bcen2424_3880.
3) 2,5-Diaminopyrimidine nucleoside triphosphate <=> 2,5-Diamino-6-(5'-triphosphoryl-3',4'-trihydroxy-2'-oxopentyl)-amino-4-oxopyrimidine (R05048, EC 3.5.4.16). Catalysed by GTP cyclohydrolase IA: Bcen2424_5743; GTP cyclohydrolase IB: Bcen2424_5331, Bcen2424_3880.
4) 2,5-Diamino-6-(5'-triphosphoryl-3',4'-trihydroxy-2'-oxopentyl)-amino-4-oxopyrimidine => 7,8-Dihydroneopterin 3'-triphosphate. 7,8-Dihydroneopterin 3'-triphosphate + H2O <=> 2,5-Diamino-6-(5'-triphosphoryl-3',4'-trihydroxy-2'-oxopentyl)-amino-4-oxopyrimidine (R04639, EC 3.5.4.16). Catalysed by GTP cyclohydrolase IA: Bcen2424_5743; GTP cyclohydrolase IB: Bcen2424_5331, Bcen2424_3880.
5) 7,8-Dihydroneopterin 3'-triphosphate => Dihydroneopterin phosphate. 7,8-Dihydroneopterin 3'-triphosphate + H2O <=> Dihydroneopterin phosphate + Diphosphate (R04638, EC 3.6.1.67). Catalysed by dihydroneopterin triphosphate diphosphatase: Bcen2424_2724.
6) Dihydroneopterin phosphate => 7,8-Dihydroneopterin. Reaction R04621. No gene is listed for this step.
7) 7,8-Dihydroneopterin => 6-(Hydroxymethyl)-7,8-dihydropterin. 7,8-Dihydroneopterin <=> Glycolaldehyde + 6-(Hydroxymethyl)-7,8-dihydropterin (R03504, EC 4.1.2.25). Catalysed by 7,8-dihydroneopterin aldolase/epimerase/oxygenase: Bcen2424_5147, Bcen2424_2979.
8) 6-(Hydroxymethyl)-7,8-dihydropterin => 6-Hydroxymethyl-7,8-dihydropterin diphosphate. ATP + 6-(Hydroxymethyl)-7,8-dihydropterin <=> AMP + 6-Hydroxymethyl-7,8-dihydropterin diphosphate (R03503, EC 2.7.6.3). Catalysed by 2-amino-4-hydroxy-6-hydroxymethyldihydropteridine diphosphokinase: Bcen2424_0757.
9) From the product of step 7: 6-(Hydroxymethyl)-7,8-dihydropterin => Dihydropteroate. 6-(Hydroxymethyl)-7,8-dihydropterin + 4-Aminobenzoate <=> Dihydropteroate + H2O (R03066, EC 2.5.1.15). Catalysed by dihydropteroate synthase: Bcen2424_1298.
10) From the product of step 8: 6-Hydroxymethyl-7,8-dihydropterin diphosphate => Dihydropteroate. 6-Hydroxymethyl-7,8-dihydropterin diphosphate + 4-Aminobenzoate <=> Diphosphate + Dihydropteroate (R03067, EC 2.5.1.15). Catalysed by dihydropteroate synthase: Bcen2424_1298.
11) Dihydropteroate => Dihydrofolate. ATP + Dihydropteroate + L-Glutamate <=> ADP + Orthophosphate + Dihydrofolate (R02237, EC 6.3.2.12, 6.3.2.17). Catalysed by dihydrofolate synthase / folylpolyglutamate synthase: Bcen2424_3962.
12) Dihydrofolate <=> Tetrahydrofolate. Tetrahydrofolate + NAD+ <=> Dihydrofolate + NADH + H+ (R00936, EC 1.5.1.3). Catalysed by dihydrofolate reductase: Bcen2424_1082. Alternatively: Tetrahydrofolate + NADP+ <=> Dihydrofolate + NADPH + H+ (R00939, EC 1.5.1.3). Catalysed by dihydrofolate reductase: Bcen2424_1082.

## Reaction sequence 2
1) GTP => Formamidopyrimidine nucleoside triphosphate. Reaction R00428 (Bcen2424_5743, Bcen2424_5331, Bcen2424_3880), as in step 1 of reaction sequence 1.
2) Formamidopyrimidine nucleoside triphosphate => 2,5-Diaminopyrimidine nucleoside triphosphate. Reaction R05046 (Bcen2424_5743, Bcen2424_5331, Bcen2424_3880), as in step 2 of reaction sequence 1.
3) 2,5-Diaminopyrimidine nucleoside triphosphate => 2,5-Diamino-6-(5'-triphosphoryl-3',4'-trihydroxy-2'-oxopentyl)-amino-4-oxopyrimidine. Reaction R05048 (Bcen2424_5743, Bcen2424_5331, Bcen2424_3880), as in step 3 of reaction sequence 1.
4) 2,5-Diamino-6-(5'-triphosphoryl-3',4'-trihydroxy-2'-oxopentyl)-amino-4-oxopyrimidine => 7,8-Dihydroneopterin 3'-triphosphate. Reaction R04639 (Bcen2424_5743, Bcen2424_5331, Bcen2424_3880), as in step 4 of reaction sequence 1.
5) 7,8-Dihydroneopterin 3'-triphosphate => 6-Carboxy-5,6,7,8-tetrahydropterin. 7,8-Dihydroneopterin 3'-triphosphate + H2O <=> 6-Carboxy-5,6,7,8-tetrahydropterin + Acetaldehyde + Triphosphate (R09959, EC 4.1.2.50). Catalysed by 6-pyruvoyltetrahydropterin/6-carboxytetrahydropterin synthase: Bcen2424_3117, Bcen2424_5330.
6) 6-Carboxy-5,6,7,8-tetrahydropterin => 7-Carboxy-7-carbaguanine. 6-Carboxy-5,6,7,8-tetrahydropterin <=> 7-Carboxy-7-carbaguanine + Ammonia (R10002, EC 4.3.99.3). Catalysed by 7-carboxy-7-deazaguanine synthase: Bcen2424_3118.
7) 7-Carboxy-7-carbaguanine => 7-Cyano-7-carbaguanine. 2 ATP + Ammonia + 7-Carboxy-7-carbaguanine <=> 2 AMP + 2 Diphosphate + 7-Cyano-7-carbaguanine (R09978, EC 6.3.4.20). Catalysed by 7-cyano-7-deazaguanine synthase: Bcen2424_3119.
8) 7-Cyano-7-carbaguanine => 7-Aminomethyl-7-carbaguanine. 7-Aminomethyl-7-carbaguanine + 2 NADP+ <=> 7-Cyano-7-carbaguanine + 2 NADPH + 2 H+ (R07605, EC 1.7.1.13). Catalysed by 7-cyano-7-deazaguanine reductase: Bcen2424_2737.

## Reaction sequence 3
1) GTP => (8S)-3',8-Cyclo-7,8-dihydroguanosine 5'-triphosphate. GTP + S-Adenosyl-L-methionine + Reduced acceptor <=> (8S)-3',8-Cyclo-7,8-dihydroguanosine 5'-triphosphate + 5'-Deoxyadenosine + L-Methionine + Acceptor (R09394, EC 4.1.99.22). Catalysed by GTP 3',8-cyclase: Bcen2424_1109, Bcen2424_6404.
2) (8S)-3',8-Cyclo-7,8-dihydroguanosine 5'-triphosphate => Precursor Z. (8S)-3',8-Cyclo-7,8-dihydroguanosine 5'-triphosphate + H2O <=> Precursor Z + Diphosphate (R11372, EC 4.6.1.17). Catalysed by cyclic pyranopterin monophosphate synthase: Bcen2424_2638.
3) Precursor Z => Molybdopterin. Precursor Z + 2 Thiocarboxy-[sulfur-carrier protein] <=> Molybdopterin + 2 Sulfur-carrier protein (R09395, EC 2.8.1.12). Catalysed by molybdopterin synthase catalytic subunit: Bcen2424_1850, Bcen2424_6403.
4) Molybdopterin => Adenylated molybdopterin. ATP + Molybdopterin <=> Diphosphate + Adenylated molybdopterin (R09726, EC 2.7.7.75). Catalysed by molybdopterin adenylyltransferase: Bcen2424_1079.
5) Adenylated molybdopterin => Molybdoenzyme molybdenum cofactor. Adenylated molybdopterin + Molybdate <=> Molybdoenzyme molybdenum cofactor + AMP + H2O (R09735, EC 2.10.1.1). Catalysed by molybdopterin molybdotransferase: Bcen2424_1107, Bcen2424_6405, Bcen2424_1852, Bcen2424_3480.

## Further reactions
GTP => 2,5-Diamino-6-(5-phospho-D-ribosylamino)pyrimidin-4(3H)-one. GTP + 4 H2O <=> Formate + 2,5-Diamino-6-(5-phospho-D-ribosylamino)pyrimidin-4(3H)-one + 2 Orthophosphate (R00425, EC 3.5.4.25). Catalysed by GTP cyclohydrolase II: Bcen2424_4731; 3,4-dihydroxy 2-butanone 4-phosphate synthase / GTP cyclohydrolase II: Bcen2424_0957, Bcen2424_3249.
7,8-Dihydroneopterin 3'-triphosphate => 6-Pyruvoyltetrahydropterin. 7,8-Dihydroneopterin 3'-triphosphate <=> 6-Pyruvoyltetrahydropterin + Triphosphate (R04286, EC 4.2.3.12). Catalysed by 6-pyruvoyltetrahydropterin/6-carboxytetrahydropterin synthase: Bcen2424_3117, Bcen2424_5330.
7,8-Dihydroneopterin => 7,8-Dihydroxanthopterin. 7,8-Dihydroneopterin + Oxygen <=> 7,8-Dihydroxanthopterin + Formate + Glycolaldehyde (R11037, EC 1.13.11.81). Catalysed by 7,8-dihydroneopterin aldolase/epimerase/oxygenase: Bcen2424_5147, Bcen2424_2979.
7,8-Dihydroneopterin <=> 7,8-Dihydromonapterin (R11073, EC 5.1.99.8). Catalysed by 7,8-dihydroneopterin aldolase/epimerase/oxygenase: Bcen2424_5147, Bcen2424_2979.
Dihydrofolate <=> Folate. Dihydrofolate + NAD+ <=> Folate + NADH + H+ (R02235, EC 1.5.1.3). Catalysed by dihydrofolate reductase: Bcen2424_1082.
Folate => Tetrahydrofolate. Tetrahydrofolate + 2 NAD+ <=> Folate + 2 NADH + 2 H+ (R00937, EC 1.5.1.3). Catalysed by dihydrofolate reductase: Bcen2424_1082.
Tetrahydrofolate <=> THF-L-glutamate. ATP + Tetrahydrofolate + L-Glutamate <=> ADP + Orthophosphate + THF-L-glutamate (R00942, EC 6.3.2.17). Catalysed by dihydrofolate synthase / folylpolyglutamate synthase: Bcen2424_3962.
Folate => Tetrahydrofolate. Tetrahydrofolate + 2 NADP+ <=> Folate + 2 NADPH + 2 H+ (R00940, EC 1.5.1.3). Catalysed by dihydrofolate reductase: Bcen2424_1082.
Dihydrofolate <=> Folate. Dihydrofolate + NADP+ <=> Folate + NADPH + H+ (R02236, EC 1.5.1.3). Catalysed by dihydrofolate reductase: Bcen2424_1082.
Tetrahydrobiopterin => 4a-Hydroxytetrahydrobiopterin. L-Phenylalanine + Tetrahydrobiopterin + Oxygen <=> L-Tyrosine + 4a-Hydroxytetrahydrobiopterin (R07211, EC 1.14.16.1). Catalysed by phenylalanine-4-hydroxylase: Bcen2424_0078.
4a-Hydroxytetrahydrobiopterin => Dihydrobiopterin. 4a-Hydroxytetrahydrobiopterin <=> Dihydrobiopterin + H2O (R04734, EC 4.2.1.96). Catalysed by 4a-hydroxytetrahydrobiopterin dehydratase: Bcen2424_0077.
7,8-Dihydrobiopterin => Tetrahydrobiopterin. Tetrahydrobiopterin + NADP+ <=> 7,8-Dihydrobiopterin + NADPH + H+ (R11765, EC 1.5.1.3, 1.5.1.33). Catalysed by dihydrofolate reductase: Bcen2424_1082; pteridine reductase: Bcen2424_5742.
Molybdoenzyme molybdenum cofactor => Guanylyl molybdenum cofactor. Molybdoenzyme molybdenum cofactor + GTP <=> Guanylyl molybdenum cofactor + Diphosphate (R11581, EC 2.7.7.77). Catalysed by molybdenum cofactor guanylyltransferase: Bcen2424_1108.
Molybdoenzyme molybdenum cofactor => Cytidylyl molybdenum cofactor. Molybdoenzyme molybdenum cofactor + CTP <=> Cytidylyl molybdenum cofactor + Diphosphate (R11582, EC 2.7.7.76). Catalysed by molybdenum cofactor cytidylyltransferase: Bcen2424_4813.
Chorismate => 4-Amino-4-deoxychorismate. Chorismate + L-Glutamine <=> 4-Amino-4-deoxychorismate + L-Glutamate (R01716, EC 2.6.1.85). Catalysed by para-aminobenzoate synthetase / 4-amino-4-deoxychorismate lyase: Bcen2424_0754.
4-Amino-4-deoxychorismate => 4-Aminobenzoate. 4-Amino-4-deoxychorismate <=> 4-Aminobenzoate + Pyruvate (R05553, EC 4.1.3.38). Catalysed by para-aminobenzoate synthetase / 4-amino-4-deoxychorismate lyase: Bcen2424_0754.
Biopterin => Tetrahydrobiopterin. Tetrahydrobiopterin + 2 NADP+ <=> Biopterin + 2 NADPH + 2 H+ (R01812, EC 1.5.1.33). Catalysed by pteridine reductase: Bcen2424_5742.
Biopterin => 7,8-Dihydrobiopterin. 7,8-Dihydrobiopterin + NADP+ <=> Biopterin + NADPH + H+ (R12644, EC 1.5.1.33). Catalysed by pteridine reductase: Bcen2424_5742.
THF-polyglutamate <=> THF-polyglutamate. ATP + THF-polyglutamate(n) + L-Glutamate <=> ADP + Orthophosphate + THF-polyglutamate(n+1) (R04241, EC 6.3.2.17). Catalysed by dihydrofolate synthase / folylpolyglutamate synthase: Bcen2424_3962.

Name of this pathway: Folate biosynthesis - Burkholderia cenocepacia HI2424
KEGG pathway bch00790
Class: Metabolism > Metabolism of cofactors and vitamins

## Modules complete in this genome
Tetrahydrofolate biosynthesis, GTP => THF (M00126)
Molybdenum cofactor biosynthesis, GTP => molybdenum cofactor (M00880)
PreQ1 biosynthesis, GTP => 7-Aminomethyl-7-deazaguanine (M00988)
